Cyanoamino acid metabolism in Chlamydia trachomatis serovar G (strain G/11222)
Subsystem of Path2Models BMID000000142437, a genome-scale metabolic model of Chlamydia trachomatis serovar G (strain G/11222). It holds 1 reaction and 2 genes.
The model assigns no subsystems; reactions are grouped by the KEGG pathway of their KEGG reaction, so a group may be only a fragment of its pathway. Arrows are two-way because the pipeline did not curate directions.

- (6R)-5,10-methylenetetrahydrofolate + H2O + glycine ⇌ L-serine + (6S)-5,6,7,8-tetrahydrofolate in the intracellular. 5,10-Methylenetetrahydrofolate:glycine hydroxymethyltransferase (EC 2.1.2.1), encoded by G11222_02240 or MetaCyc_GJU4_458_MONOMER.